One subsystem of 1118060.3 (emmamglass/ProbioticsAndWomensHealth), a genome-scale metabolic model of Enorma massiliensis phI: 18 reactions and 23 genes.
The model file names no subsystems; reactions are grouped by the subsystem or pathway that their identifiers have in BiGG, VMH, KEGG or MetaCyc, so a group may be only a fragment of its pathway.
Gene identifiers with a prefix, such as pcat:Pcatena_09980, appear to be sequence matches in KEGG and can belong to other species.

reaction | equation | compartment | EC | gene rule | PMID
Phosphoglycerate Dehydrogenase | NAD + 3-Phosphoglycerate ⇌ 3-Phosphonooxypyruvate + NADH + H+ | cytosol | 1.1.1.95 | pcat:Pcatena_09980 | -
3Php Transaminase | 2-Oxoglutarate + phosphoserine ⇌ L-Glutamate + 3-Phosphonooxypyruvate | cytosol | 2.6.1.52 | caer:CSV91_04120 | -
L-2,4-diaminobutyrate:2-oxoglutarate 4-aminotransferase | L-Aspartate4-semialdehyde + L-Glutamate ⇌ 2-Oxoglutarate + L-2,4-Diaminobutyrate | cytosol | 2.6.1.-, 2.6.1.76 | pbh:AAW51_2718 | -
Homoserine Dehydrogenase | L-Homoserine + NAD ⇌ NADH + H+ + L-Aspartate4-semialdehyde | cytosol | 1.1.1.3 | pcat:Pcatena_13620 | -
Homoserine Dehydrogenase | NADP + L-Homoserine ⇌ NADPH + H+ + L-Aspartate4-semialdehyde | cytosol | 1.1.1.3 | pcat:Pcatena_13620 | -
Aspartate-Semialdehyde Dehydrogenase | 4-Phospho-L-aspartate + NADPH + H+ ⇌ NADP + Phosphate + L-Aspartate4-semialdehyde | cytosol | 1.2.1.11 | caer:CSV91_05970 or kci:CKCE_0405 | -
L-O-Phosphoserine phosphohydrolase | phosphoserine + H2O → Phosphate + L-Serine | cytosol | 3.1.3.3 | ast:Asulf_00332 or sdv:BN159_0802 or pcat:Pcatena_05720 | -
L-Serine Ammonia-Lyase | L-Serine → Pyruvate + NH3 | cytosol | 4.2.1.13, 4.3.1.17, 4.3.1.19 | rum:CK1_11850 or cgo:Corgl_1082 or hol:HORIV_61640 | -
5,10-Methylenetetrahydrofolate:glycine hydroxymethyltransferase | L-Serine + Tetrahydrofolate ⇌ Glycine + 5-10-Methylenetetrahydrofolate + H2O | cytosol | 2.1.2.1 | ele:Elen_1035 | -
Rxn0-5234.M.Chlamyexp.L-Allo-Threonine | L-Allothreonine ⇌ Glycine + Acetaldehyde | cytosol | 4.1.2.48, 4.1.2.49, 4.1.2.5 | pcat:Pcatena_10660 | -
Threonine Aldolase | L-Threonine ⇌ Glycine + Acetaldehyde | cytosol | 4.1.2.5 | pcat:Pcatena_10660 | -
Tryptophan Synthase | L-Serine + Indoleglycerol phosphate ⇌ H2O + L-Tryptophan + Glyceraldehyde3-phosphate | cytosol | 4.2.1.20 | sphk:SKP52_09950 or gpa:GPA_29360 or shi:Shel_00500 | -
R09800 | Ectoine + H2O ⇌ (2S)-2-acetamido-4-aminobutanoate | cytosol | 3.5.4.44 | bbev:BBEV_1548 or pdr:H681_00255 | -
Creatine amidinohydrolase | Creatine + H2O → Urea + Sarcosine | cytosol | 3.5.3.3 | dva:DAD186_08130 | -
ATP:L-homoserine O-phosphotransferase | ATP + L-Homoserine → ADP + H+ + O-Phospho-L-homoserine | cytosol | 2.7.1.39 | pcat:Pcatena_11100 | -
O-Phospho-L-homoserine phospho-lyase (adding water) | O-Phospho-L-homoserine + H2O → Phosphate + L-Threonine | cytosol | 4.2.3.1, 4.2.99.2 | caer:CSV91_05980 | -
L-serine dehydratase | L-Threonine → NH3 + 2-Oxobutyrate | cytosol | 4.3.1.19 | rum:CK1_11850 or hol:HORIV_61640 | -
Aspartate Kinase | ATP + L-Aspartate ⇌ ADP + 4-Phospho-L-aspartate | cytosol | 2.7.2.4 | caer:CSV91_05975 | -

Genes: rum:CK1_11850, hol:HORIV_61640, cgo:Corgl_1082, ele:Elen_1035, pbh:AAW51_2718, sphk:SKP52_09950, gpa:GPA_29360, shi:Shel_00500, pcat:Pcatena_09980, caer:CSV91_05980, pcat:Pcatena_13620, caer:CSV91_05970, kci:CKCE_0405, ast:Asulf_00332, sdv:BN159_0802, pcat:Pcatena_05720, bbev:BBEV_1548, pdr:H681_00255, caer:CSV91_04120, pcat:Pcatena_10660, dva:DAD186_08130, pcat:Pcatena_11100, caer:CSV91_05975

Subsystem: Glycine, serine and threonine metabolism